AGORA2 Bifidobacterium longum longum CCUG 52486: Plant polysaccharide degradation
Organism: Bifidobacterium longum longum CCUG 52486
11 reactions and 7 genes.

reaction | equation | compartment | EC | gene rule | PMID
ARABASE3e: arabinotriose arabinosidase | Arabinotriose + 2 Water -> 3 L-arabinose | extracellular space | 3.2.1.55 | 537937.5.peg.125 or 537937.5.peg.155 or 537937.5.peg.1704 or 537937.5.peg.531 | -
ARABINOGALASEe: Arabinogalactan degradation by beta-galactosidase, endo-arabinofuranosidase and beta-glucuronidase, extracellular/periplasmatic | Larch arabinogalactan + 659 Water -> 92 L-arabinose + 552 D-Galactose + 15 D-glucuronate + 15 proton | extracellular space | 3.2.1.23, 3.2.1.99, 3.2.1.31 | - | -
KESTOASEe: Beta-2-1 fructan degradation, extracellular | 2 Water + Kestose (2 fru, 1 glc inulin-type fructo-oligosaccharide) -> 2 D-Fructose + D-glucose | extracellular space | 3.2.1.65 | - | -
KESTOPTASEe: Beta-2-1 fructan degradation, extracellular | 4 Water + Kestopentaose (4 fru, 1 glc inulin-type fructo-oligosaccharide) -> 4 D-Fructose + D-glucose | extracellular space | 3.2.1.65 | - | -
KESTOTTRASEe: Beta-2-1 fructan degradation, extracellular | 3 Water + Kestotetraose (3 fru, 1 glc inulin-type fructo-oligosaccharide) -> 3 D-Fructose + D-glucose | extracellular space | 3.2.1.65 | - | -
STYSGH: a-galactosidase (stachyose) | Water + Stachyose <-> D-Galactose + Raffinose | cytosol | 3.2.1.22 | 537937.5.peg.681 | -
RAFGH: Raffinose galactohydrolase | Water + Raffinose -> D-Galactose + Sucrose | cytosol | 3.2.1.22 | 537937.5.peg.681 | -
SUCR: sucrose hydrolyzing enzyme | Water + Sucrose -> D-Fructose + D-glucose | cytosol | 3.2.1.26 | 537937.5.peg.640 | -
RAFH: raffinose hydrolyzing enzyme | Water + Raffinose -> D-Fructose + Melibiose | cytosol | 3.2.1.26 | 537937.5.peg.2059 | -
GALS3: a-galactosidase (melibiose) | Water + Melibiose -> D-Galactose + D-glucose | cytosol | 3.2.1.22 | 537937.5.peg.681 | -
XYLOTTR_DEG: Xylotetraose degradation | 4 Water + Xylooligosaccharide, xylotetraose -> 4 aldehydo-D-xylose | cytosol | - | - | -